One subsystem of HepG2model (SysBioChalmers/EnzymeConstrained_humanModels), a genome-scale metabolic model of Homo sapiens: 5 reactions and 7 genes.

reaction | equation | compartment | EC | gene rule | PMID
HMR_8546 | (13E)-11alpha-hydroxy-9,15-dioxoprost-13-enoate + H+ + NADPH ⇌ NADP+ + prostaglandin E1 | cytosol | - | CBR1 | -
HMR_8548 | H2O + leukotriene C4 ⇌ glutamate + LTD4 | endoplasmic reticulum | 2.3.2.2 | GGT5 or GGT1 or GGT7 | -
HMR_8549 | H2O + leukotriene F4 ⇌ glutamate + leukotriene E4 | cytosol | - | - | -
HMR_8556 | arachidonate + H+ + NADPH + O2 → 10-HETE + H2O + NADP+ | endoplasmic reticulum | 1.14.14.1 | CYP4F12 | -
HMR_8560 | prostaglandin E2 ⇌ prostaglandin H2 | endoplasmic reticulum | 5.3.99.3 | PTGES3 or PTGES2 | -

Genes: CBR1, GGT5, GGT1, GGT7, CYP4F12, PTGES3, PTGES2

Subsystem: Eicosanoid metabolism